Pathway: 2-Oxocarboxylic acid metabolism - Tenacibaculum tangerinum
KEGG pathway ttg01210
Organism: Tenacibaculum tangerinum (Prokaryotes > Bacteria > Bacteroidota > Tenacibaculum)
Projected from a reference pathway through KEGG orthologs, so not all of it need apply to this organism.
Only part of this genome's gene assignments is listed here.
Class: Pathway map

## Citrate cycle, first carbon oxidation, oxaloacetate => 2-oxoglutarate (module M00010, complete in this genome)
(1) Oxaloacetate + Acetyl-CoA => Citrate. Citrate + CoA <=> Acetyl-CoA + H2O + Oxaloacetate (R00351, EC 2.3.3.1). Catalysed by citrate synthase: P8625_15520.
(2) Citrate => Isocitrate. Citrate <=> cis-Aconitate + H2O (R01325, EC 4.2.1.3). Catalysed by aconitate hydratase A / 2-methylisocitrate dehydratase: P8625_02130. Then: Isocitrate <=> cis-Aconitate + H2O (R01900, EC 4.2.1.3). Catalysed by aconitate hydratase A / 2-methylisocitrate dehydratase: P8625_02130. Alternatively: Citrate <=> Isocitrate (R01324, EC 4.2.1.3). Catalysed by aconitate hydratase A / 2-methylisocitrate dehydratase: P8625_02130.
(3) Isocitrate => 2-Oxoglutarate. Isocitrate + NADP+ <=> Oxalosuccinate + NADPH + H+ (R01899, EC 1.1.1.42). Catalysed by isocitrate dehydrogenase: P8625_01430, P8625_02985. Then: Oxalosuccinate <=> 2-Oxoglutarate + CO2 (R00268, EC 1.1.1.42). Catalysed by isocitrate dehydrogenase: P8625_01430, P8625_02985. Alternatively: Isocitrate + NADP+ <=> 2-Oxoglutarate + CO2 + NADPH + H+ (R00267, EC 1.1.1.42). Catalysed by isocitrate dehydrogenase: P8625_01430, P8625_02985.

## Leucine biosynthesis, 2-oxoisovalerate => 2-oxoisocaproate (module M00432, complete in this genome)
(1) 3-Methyl-2-oxobutanoic acid + Acetyl-CoA => alpha-Isopropylmalate. alpha-Isopropylmalate + CoA <=> Acetyl-CoA + 3-Methyl-2-oxobutanoic acid + H2O (R01213, EC 2.3.3.13). Catalysed by 2-isopropylmalate synthase: P8625_03365.
(2) alpha-Isopropylmalate => (2R,3S)-3-Isopropylmalate. alpha-Isopropylmalate <=> 2-Isopropylmaleate + H2O (R03968, EC 4.2.1.33). Catalysed by 3-isopropylmalate/(R)-2-methylmalate dehydratase large subunit: leuC (P8625_03360); 3-isopropylmalate/(R)-2-methylmalate dehydratase small subunit: leuD (P8625_03355). Then: (2R,3S)-3-Isopropylmalate <=> 2-Isopropylmaleate + H2O (R04001, EC 4.2.1.33). Catalysed by 3-isopropylmalate/(R)-2-methylmalate dehydratase large subunit: leuC; 3-isopropylmalate/(R)-2-methylmalate dehydratase small subunit: leuD.
(3) (2R,3S)-3-Isopropylmalate => 4-Methyl-2-oxopentanoate. (2R,3S)-3-Isopropylmalate + NAD+ <=> (2S)-2-Isopropyl-3-oxosuccinate + NADH + H+ (R04426, EC 1.1.1.85). Catalysed by 3-isopropylmalate dehydrogenase: leuB (P8625_03350). Then: 4-Methyl-2-oxopentanoate + CO2 <=> (2S)-2-Isopropyl-3-oxosuccinate (R01652). Non-enzymatic.

## Valine/isoleucine biosynthesis, pyruvate => valine / 2-oxobutanoate => isoleucine (module M00019, partly present)
(1) Pyruvate => (S)-2-Acetolactate. (S)-2-Acetolactate + CO2 <=> 2 Pyruvate (R00226, EC 2.2.1.6). Catalysed by acetolactate synthase I/III small subunit: ilvN (P8625_03660).
(2) (S)-2-Acetolactate <=> 3-Hydroxy-3-methyl-2-oxobutanoic acid (R05071, EC 1.1.1.86). Catalysed by ketol-acid reductoisomerase: ilvC (P8625_03655).
(3) 3-Hydroxy-3-methyl-2-oxobutanoic acid => (R)-2,3-Dihydroxy-3-methylbutanoate. (R)-2,3-Dihydroxy-3-methylbutanoate + NADP+ <=> 3-Hydroxy-3-methyl-2-oxobutanoic acid + NADPH + H+ (R04440, EC 1.1.1.86). Catalysed by ketol-acid reductoisomerase: ilvC.
* Alternative to steps 2-3: (S)-2-Acetolactate => (R)-2,3-Dihydroxy-3-methylbutanoate. (R)-2,3-Dihydroxy-3-methylbutanoate + NADP+ <=> (S)-2-Acetolactate + NADPH + H+ (R04439, EC 1.1.1.86). Catalysed by ketol-acid reductoisomerase: ilvC.
(4) (R)-2,3-Dihydroxy-3-methylbutanoate => 3-Methyl-2-oxobutanoic acid. (R)-2,3-Dihydroxy-3-methylbutanoate <=> 3-Methyl-2-oxobutanoic acid + H2O (R04441, EC 4.2.1.9). Catalysed by dihydroxy-acid dehydratase: ilvD (P8625_03670).
(5) 3-Methyl-2-oxobutanoic acid <=> L-Valine. L-Valine + 2-Oxoglutarate <=> 3-Methyl-2-oxobutanoic acid + L-Glutamate (R01214, EC 2.6.1.42). Catalysed by branched-chain amino acid aminotransferase: P8625_03675, P8625_13315, P8625_15825.
(6) New starting compound: 2-Oxobutanoate => (S)-2-Aceto-2-hydroxybutanoate. Pyruvate + 2-Oxobutanoate <=> (S)-2-Aceto-2-hydroxybutanoate + CO2 (R08648, EC 2.2.1.6). Catalysed by acetolactate synthase I/III small subunit: ilvN.
(7) (S)-2-Aceto-2-hydroxybutanoate <=> (R)-3-Hydroxy-3-methyl-2-oxopentanoate (R05069, EC 1.1.1.86). Catalysed by ketol-acid reductoisomerase: ilvC.
(8) (R)-3-Hydroxy-3-methyl-2-oxopentanoate => (R)-2,3-Dihydroxy-3-methylpentanoate. (R)-2,3-Dihydroxy-3-methylpentanoate + NADP+ <=> (R)-3-Hydroxy-3-methyl-2-oxopentanoate + NADPH + H+ (R05068, EC 1.1.1.86). Catalysed by ketol-acid reductoisomerase: ilvC.
(9) (R)-2,3-Dihydroxy-3-methylpentanoate => (S)-3-Methyl-2-oxopentanoic acid. (R)-2,3-Dihydroxy-3-methylpentanoate <=> (S)-3-Methyl-2-oxopentanoic acid + H2O (R05070, EC 4.2.1.9). Catalysed by dihydroxy-acid dehydratase: ilvD.
(10) (S)-3-Methyl-2-oxopentanoic acid <=> L-Isoleucine. L-Isoleucine + 2-Oxoglutarate <=> (S)-3-Methyl-2-oxopentanoic acid + L-Glutamate (R02199, EC 2.6.1.42). Catalysed by branched-chain amino acid aminotransferase: P8625_03675, P8625_13315, P8625_15825.

## Ornithine biosynthesis, glutamate => ornithine (module M00028, partly present)
(1) L-Glutamate => N-Acetyl-L-glutamate. Reaction R00259.
(2) N-Acetyl-L-glutamate => N-Acetyl-L-glutamate 5-phosphate. ATP + N-Acetyl-L-glutamate <=> ADP + N-Acetyl-L-glutamate 5-phosphate (R02649, EC 2.7.2.8). Catalysed by acetylglutamate kinase: argB (P8625_03715).
(3) N-Acetyl-L-glutamate 5-phosphate => N-Acetyl-L-glutamate 5-semialdehyde. N-Acetyl-L-glutamate 5-semialdehyde + Orthophosphate + NADP+ <=> N-Acetyl-L-glutamate 5-phosphate + NADPH + H+ (R03443, EC 1.2.1.38). Catalysed by N-acetyl-gamma-glutamyl-phosphate reductase: argC (P8625_03690).
(4) N-Acetyl-L-glutamate 5-semialdehyde => N-Acetylornithine. N-Acetylornithine + 2-Oxoglutarate <=> N-Acetyl-L-glutamate 5-semialdehyde + L-Glutamate (R02283, EC 2.6.1.11). Catalysed by acetylornithine/N-succinyldiaminopimelate aminotransferase: P8625_00560, P8625_03700.
(5) N-Acetylornithine => L-Ornithine. N-Acetylornithine + H2O <=> Acetate + L-Ornithine (R00669, EC 3.5.1.16). Catalysed by acetylornithine deacetylase: P8625_03720.

## Isoleucine biosynthesis, pyruvate => 2-oxobutanoate (module M00535, partly present)
(1) Pyruvate => (R)-2-Methylmalate. Reaction R07399.
(2) (R)-2-Methylmalate => 2-Methylmaleate. (R)-2-Methylmalate <=> 2-Methylmaleate + H2O (R03896, EC 4.2.1.35). Catalysed by 3-isopropylmalate/(R)-2-methylmalate dehydratase large subunit: leuC; 3-isopropylmalate/(R)-2-methylmalate dehydratase small subunit: leuD.
(3) 2-Methylmaleate => D-erythro-3-Methylmalate. 2-Methylmaleate + H2O <=> D-erythro-3-Methylmalate (R03898, EC 4.2.1.35). Catalysed by 3-isopropylmalate/(R)-2-methylmalate dehydratase large subunit: leuC; 3-isopropylmalate/(R)-2-methylmalate dehydratase small subunit: leuD.
(4) D-erythro-3-Methylmalate => 2-Oxobutanoate. 2-Oxobutanoate + CO2 + NADH + H+ <=> D-erythro-3-Methylmalate + NAD+ (R00994, EC 1.1.1.85). Catalysed by 3-isopropylmalate dehydrogenase: leuB.

## Further reactions
* L-Aspartate => 4-Phospho-L-aspartate. ATP + L-Aspartate <=> ADP + 4-Phospho-L-aspartate (R00480, EC 2.7.2.4). Catalysed by aspartate kinase: P8625_12115.
* 4-Phospho-L-aspartate => L-Aspartate 4-semialdehyde. L-Aspartate 4-semialdehyde + Orthophosphate + NADP+ <=> 4-Phospho-L-aspartate + NADPH + H+ (R02291, EC 1.2.1.11). Catalysed by aspartate-semialdehyde dehydrogenase: P8625_10555.
* Links 2-Oxoglutarate + L-Phenylalanine and L-Glutamate + Phenylpyruvate. L-Phenylalanine + 2-Oxoglutarate <=> Phenylpyruvate + L-Glutamate (R00694, EC 2.6.1.1). Catalysed by aspartate aminotransferase: P8625_04265, P8625_12725.
* Links 2-Oxoglutarate + L-Tyrosine and L-Glutamate + 3-(4-Hydroxyphenyl)pyruvate. L-Tyrosine + 2-Oxoglutarate <=> 3-(4-Hydroxyphenyl)pyruvate + L-Glutamate (R00734, EC 2.6.1.1). Catalysed by aspartate aminotransferase: P8625_04265, P8625_12725.
* 2-Oxoglutarate => Succinyl-CoA. 2-Oxoglutarate + CoA + NAD+ <=> Succinyl-CoA + CO2 + NADH + H+ (R08549, EC 1.2.1.105). Catalysed by 2-oxoglutarate dehydrogenase E1 component: P8625_09900; dihydrolipoyl dehydrogenase: lpdA (P8625_04130), lpdA (P8625_14380); 2-oxoglutarate dehydrogenase E2 component (dihydrolipoamide succinyltransferase): P8625_04435, odhB (P8625_09905).
* 2-Oxoadipate => Glutaryl-CoA. 2-Oxoadipate + CoA + NAD+ <=> Glutaryl-CoA + CO2 + NADH + H+ (R01933, EC 1.2.1.-). Catalysed by dihydrolipoyl dehydrogenase: lpdA; 2-oxoglutarate dehydrogenase E2 component (dihydrolipoamide succinyltransferase): P8625_04435, odhB.
* Pyruvate => Acetyl-CoA. Pyruvate + CoA + NAD+ <=> Acetyl-CoA + CO2 + NADH + H+ (R00209, EC 1.2.1.104). Catalysed by pyruvate dehydrogenase E1 component subunit alpha: pdhA (P8625_05215); pyruvate dehydrogenase E1 component subunit beta: P8625_08585; dihydrolipoyl dehydrogenase: lpdA; pyruvate dehydrogenase E2 component (dihydrolipoyllysine-residue acetyltransferase): P8625_05220.
* 3-Methyl-2-oxobutanoic acid => 2-Methylpropanoyl-CoA. 3-Methyl-2-oxobutanoic acid + CoA + NAD+ <=> 2-Methylpropanoyl-CoA + CO2 + NADH + H+ (R01210, EC 1.2.1.25). Catalysed by dihydrolipoyl dehydrogenase: lpdA.
* 2-Oxobutanoate <=> (S)-2-Aminobutanoate. (S)-2-Aminobutanoate + 2-Oxoglutarate <=> 2-Oxobutanoate + L-Glutamate (R10991, EC 2.6.1.42). Catalysed by branched-chain amino acid aminotransferase: P8625_03675, P8625_13315, P8625_15825.
* (S)-3-Methyl-2-oxopentanoic acid => (S)-2-Methylbutanoyl-CoA. (S)-3-Methyl-2-oxopentanoic acid + CoA + NAD+ <=> (S)-2-Methylbutanoyl-CoA + CO2 + NADH + H+ (R03171, EC 1.2.1.25). Catalysed by dihydrolipoyl dehydrogenase: lpdA.
* Oxaloacetate <=> L-Aspartate. L-Aspartate + 2-Oxoglutarate <=> Oxaloacetate + L-Glutamate (R00355, EC 2.6.1.1). Catalysed by aspartate aminotransferase: P8625_04265, P8625_12725.
* alpha-Isopropylmalate => (2R,3S)-3-Isopropylmalate. (2R,3S)-3-Isopropylmalate <=> alpha-Isopropylmalate (R10170, EC 4.2.1.33). Catalysed by 3-isopropylmalate/(R)-2-methylmalate dehydratase large subunit: leuC; 3-isopropylmalate/(R)-2-methylmalate dehydratase small subunit: leuD.
* (2R,3S)-3-Isopropylmalate => 4-Methyl-2-oxopentanoate. (2R,3S)-3-Isopropylmalate + NAD+ <=> 4-Methyl-2-oxopentanoate + CO2 + NADH + H+ (R10052, EC 1.1.1.85). Catalysed by 3-isopropylmalate dehydrogenase: leuB.
* 4-Methyl-2-oxopentanoate <=> L-Leucine. L-Leucine + 2-Oxoglutarate <=> 4-Methyl-2-oxopentanoate + L-Glutamate (R01090, EC 2.6.1.42). Catalysed by branched-chain amino acid aminotransferase: P8625_03675, P8625_13315, P8625_15825.
* 4-Methyl-2-oxopentanoate => 3-Methylbutanoyl-CoA. 4-Methyl-2-oxopentanoate + CoA + NAD+ <=> 3-Methylbutanoyl-CoA + CO2 + NADH + H+ (R01651, EC 1.2.1.25). Catalysed by dihydrolipoyl dehydrogenase: lpdA.
* 2-(2'-Methylthio)ethylmalic acid <=> 3-(2'-Methylthio)ethylmalic acid (R08620, EC 4.2.1.170). Catalysed by 3-isopropylmalate/(R)-2-methylmalate dehydratase large subunit: leuC.
* Links 2-Oxo-5-methylthiopentanoic acid and Homomethionine. 2-Oxo-5-methylthiopentanoic acid + L-Amino acid <=> Homomethionine + 2-Oxo acid (R08622, EC 2.6.1.-). Catalysed by branched-chain amino acid aminotransferase: P8625_03675, P8625_13315, P8625_15825.
* 2-(3'-Methylthio)propylmalic acid <=> 3-(3'-Methylthio)propylmalic acid (R08624, EC 4.2.1.170). Catalysed by 3-isopropylmalate/(R)-2-methylmalate dehydratase large subunit: leuC.
* Links 2-Oxo-6-methylthiohexanoic acid and Dihomomethionine. 2-Oxo-6-methylthiohexanoic acid + L-Amino acid <=> Dihomomethionine + 2-Oxo acid (R08626, EC 2.6.1.-). Catalysed by branched-chain amino acid aminotransferase: P8625_03675, P8625_13315, P8625_15825.
* 2-(4'-Methylthio)butylmalic acid <=> 3-(4'-Methylthio)butylmalic acid (R08628, EC 4.2.1.170). Catalysed by 3-isopropylmalate/(R)-2-methylmalate dehydratase large subunit: leuC.
* 2-(5'-Methylthio)pentylmalic acid <=> 3-(5'-Methylthio)pentylmalic acid (R08634, EC 4.2.1.170). Catalysed by 3-isopropylmalate/(R)-2-methylmalate dehydratase large subunit: leuC.
* 2-(6'-Methylthio)hexylmalic acid <=> 3-(6'-Methylthio)hexylmalic acid (R08641, EC 4.2.1.170). Catalysed by 3-isopropylmalate/(R)-2-methylmalate dehydratase large subunit: leuC.
* 2-(7'-Methylthio)heptylmalic acid <=> 3-(7'-Methylthio)heptylmalic acid (R08645, EC 4.2.1.170). Catalysed by 3-isopropylmalate/(R)-2-methylmalate dehydratase large subunit: leuC.

## Modules complete in this genome
* Citrate cycle, first carbon oxidation, oxaloacetate => 2-oxoglutarate (M00010)
* Citrate cycle, second carbon oxidation, 2-oxoglutarate => oxaloacetate (M00011)
* Leucine biosynthesis, 2-oxoisovalerate => 2-oxoisocaproate (M00432)
* Pyruvate oxidation, pyruvate => acetyl-CoA (M00307)
